# Cardiolipin Biosynthesis CL(14:0/14:1(9Z)/16:0/20:1(13Z)) (SMP0007686, PW008544)

Organism: Saccharomyces cerevisiae
Category: Metabolic

## Summary
The biosynthesis of cardiolipin (CL) begins in the endoplasmic reticulum. Glycerone phosphate interacts with an NADPH resulting in the release of NADP and glycerol 3-phosphate. Glycerol 3-phosphate reacts with glycerol-3-phosphate O-acyltransferase resulting in the release of 1-acyl-sn-glycerol 3-phosphate (lysophosphatidic acid or LysoPA). The resulting compound reacts with an acyl-CoA via lysophosphatidate acyltransferase, resulting in the release of a phosphatidic acid (PA or 1,2-diacyl-sn-glycerol 3-phosphate). Phosphatidic acid is transported to the mitochondrial outer membrane. Once in, it gets transported into the mitochondrial inner membrane. The phosphatidic acid reacts with cytidine triphosphate through a phosphatidate cytidyltransferase resulting in the release of a CDP-diacylglycerol (CDP-DG). The resulting compound reacts with a glycerol 3-phosphate through a CDP-diacylglycerol-glycerol-3-phosphate 3-phosphatidyltransferase resulting in the release of cytidine monophosphate and phosphatidylglycerophosphate (PGP). PGP reacts with phosphatidylglycerophosphatase GEP4 resulting in the release of phosphatidylglycerol (PG). PG reacts with a CDP-DG through a cardiolipin synthase resulting in the release of CL and cytidine monophosphate. Cardiolipin remodelling begins with the removal of an acyl chain to form 1-monolysocardiolipin (1-MLCL) via the lipase Cld1p. This is followed by the enzyme Taz1p transferring an acyl chain from a phospholipid (e.g. phosphatidylcholine) to reform cardiolipin.

## Proteins
Glycerol-3-phosphate O-acyltransferase 2 (GPT2, P36148); Glycerol-3-phosphate O-acyltransferase 1 (SCT1, P32784); acyl-CoA:lyso-phospholipid acyltransferase (ALE1, Q08548); Probable 1-acyl-sn-glycerol-3-phosphate acyltransferase (SLC1, P33333); Lipase 4 (TGL4, P36165); Lysophosphatidic acid:oleoyl-CoA acyltransferase 1 (LOA1, Q06508); Lipase 5 (TGL5, Q12043); CDP-diacylglycerol--glycerol-3-phosphate 3-phosphatidyltransferase (PGS1, P25578); Phosphatidate cytidylyltransferase, mitochondrial (TAM41, P53230); Phosphatidylglycerophosphatase GEP4, mitochondrial (GEP4, P38812); Protein UPS1, mitochondrial (UPS1, Q05776); Mitochondrial distribution and morphology protein 34 (MDM34, P53083); Phosphatidate cytidylyltransferase (CDS1, P38221); Mitochondrial distribution and morphology protein 35 (MDM35, O60200); Maintenance of mitochondrial morphology protein 1 (MMM1, P41800); Mitochondrial distribution and morphology protein 10 (MDM10, P18409); Mitochondrial distribution and morphology protein 12 (MDM12, Q92328); Cardiolipin synthase (CMP-forming) (CRD1, Q07560); lipase Cldp1 (CENPK1137D_3078, N1P9W4); transacylase Taz1p (CENPK1137D_1833, N1NWI7)

## Metabolites
(2E)-Hexadecenoyl-CoA; 1-MLCL(0:0/14:0/14:1(9Z)/16:0); 1-palmitoylglycerol 3-phosphate; 2-MLCL(14:0/14:1(9Z)/16:0/0:0); CDP-DG(14:0/14:1(9Z)); CDP-DG(16:0/20:1(13Z)); CL(14:0/14:1(9Z)/16:0/20:1(13Z)); Coenzyme A; Cytidine monophosphate; Cytidine triphosphate; Glycerol 3-phosphate; Glycerone phosphate; Hydrogen Ion; NADP; NADPH; PA(14:0/14:1(9Z)); PG(16:0/16:0); PGP(16:0/16:0); Palmityl-CoA; Phosphate; Pyrophosphate; Water

## Reactions and transport
1. Hydrogen Ion + Glycerone phosphate + NADPH => NADP + Glycerol 3-phosphate
2. (2E)-Hexadecenoyl-CoA + Glycerol 3-phosphate => Coenzyme A + 1-palmitoylglycerol 3-phosphate; enzyme: Glycerol-3-phosphate O-acyltransferase (GPT2, SCT1)
3. Palmityl-CoA + 1-palmitoylglycerol 3-phosphate => Coenzyme A + PA(14:0/14:1(9Z)); enzyme: oleoyl-CoA: lysophosphatidate acyltransferase (LOA1, ALE1, TGL4, SLC1, TGL5)
4. Transport: PA(14:0/14:1(9Z)) [Mitochondrial Outer Membrane] => PA(14:0/14:1(9Z)) [Inner Membrane]; transporter: Ups1/Mdm35p heterodimer (UPS1, MDM35)
5. Transport: PA(14:0/14:1(9Z)) [Endoplasmic Reticulum] => PA(14:0/14:1(9Z)) [Mitochondrial Outer Membrane]; transporter: ERMES COMPLEX (MMM1, MDM12, MDM10, MDM34)
6. PA(14:0/14:1(9Z)) + Cytidine triphosphate + Hydrogen Ion => CDP-DG(14:0/14:1(9Z)) + Pyrophosphate; enzyme: Phosphatidate cytidylyltransferase (CDS1, TAM41); EC 2.7.7.41
7. CDP-DG(14:0/14:1(9Z)) + Glycerol 3-phosphate => Cytidine monophosphate + PGP(16:0/16:0) + Hydrogen Ion; enzyme: CDP-diacylglycerol--glycerol-3-phosphate 3-phosphatidyltransferase (PGS1); EC 2.7.8.5
8. Water + PGP(16:0/16:0) => PG(16:0/16:0) + Phosphate; enzyme: Phosphatidylglycerophosphatase GEP4, mitochondrial (GEP4); EC 3.1.3.27
9. CDP-DG(16:0/20:1(13Z)) + PG(16:0/16:0) => Cytidine monophosphate + Hydrogen Ion + CL(14:0/14:1(9Z)/16:0/20:1(13Z)); enzyme: Cardiolipin synthase (CMP-forming) (CRD1); EC 2.7.8.41
10. CL(14:0/14:1(9Z)/16:0/20:1(13Z)) => CL(14:0/14:1(9Z)/16:0/20:1(13Z)) (the change is not specified)
11. CL(14:0/14:1(9Z)/16:0/20:1(13Z)) => 1-MLCL(0:0/14:0/14:1(9Z)/16:0); enzyme: lipase Cldp1 (CENPK1137D_3078)
12. 1-MLCL(0:0/14:0/14:1(9Z)/16:0) => 2-MLCL(14:0/14:1(9Z)/16:0/0:0)
13. 2-MLCL(14:0/14:1(9Z)/16:0/0:0) => 2-MLCL(14:0/14:1(9Z)/16:0/0:0) (the change is not specified)
14. 2-MLCL(14:0/14:1(9Z)/16:0/0:0) => CL(14:0/14:1(9Z)/16:0/20:1(13Z)); enzyme: transacylase Taz1p (CENPK1137D_1833)